AGORA2 Escherichia coli O157 H7 str Sakai: CoA synthesis
Organism: Escherichia coli O157 H7 str Sakai
12 reactions and 11 genes.

- 3-methyl-2-oxobutanoate + H2O + 5,10-Methylenetetrahydrofolate -> 2-Dehydropantoate + 5,6,7,8-Tetrahydrofolate in the cytosol. 3-methyl-2-oxobutanoate hydroxymethyltransferase (EC 2.1.2.11), encoded by 386585.9.238.peg. MetaNetX MNXR3626.
- 2-Dehydropantoate + H+ + NADPH -> NADP+ + (R)-Pantoate in the cytosol. 2-dehydropantoate 2-reductase (EC 1.1.1.169), encoded by 386585.9.580.peg.
- beta-alanine + ATP + (R)-Pantoate -> AMP + H+ + (R)-Pantothenate + Diphosphate in the cytosol. pantothenate synthase (EC 6.3.2.1), encoded by 386585.9.237.peg. MetaNetX MNXR4088.
- ATP + (R)-Pantothenate -> D-4-Phosphopantothenate + ADP + H+ in the cytosol. Pantothenate Kinase (EC 2.7.1.33), encoded by 386585.9.5125_7.peg. Rhea 16376; KEGG R03018; MetaNetX MNXR103050.
- D-4-Phosphopantothenate + ATP + L-cysteine -> N-((R)-4-Phosphopantothenoyl)-L-cysteine + AMP + H+ + Diphosphate in the cytosol. Phosphopantothenate-Cysteine Ligase (EC 6.3.2.-, 6.3.2.5), encoded by 386585.9.peg.4730. Rhea 25159; KEGG R04230; MetaNetX MNXR103120.
- N-((R)-4-Phosphopantothenoyl)-L-cysteine + H+ -> CO2 + Pantetheine 4-phosphate in the cytosol. Phosphopantothenoylcysteine Decarboxylase (EC 4.1.1.36), encoded by 386585.9.4730.peg. Rhea 16796; KEGG R03269; MetaNetX MNXR103098.
- ATP + H+ + Pantetheine 4-phosphate -> Dephospho-CoA + Diphosphate in the cytosol. Phosphopantetheine Adenylyltransferase (Ec 2.7.7.3), encoded by 386585.9.4725_15.peg. MetaNetX MNXR4514.
- ATP + Dephospho-CoA -> ADP + CoA + H+ in the cytosol. Dephospho Coenzyme A Kinase (EC 2.7.1.24), encoded by 386585.9.206_12.peg. Rhea 18248; KEGG R00130; MetaNetX MNXR97762.
- ATP + pantetheine <-> ADP + H+ + Pantetheine 4-phosphate in the cytosol. ATP:Pantothenate 4-Phosphotransferase (EC 2.7.1.33), encoded by 386585.9.5125_7.peg. MetaNetX MNXR5843.
- D-4-Phosphopantothenate + CTP + L-cysteine -> N-((R)-4-Phosphopantothenoyl)-L-cysteine + CMP + H+ + Diphosphate in the cytosol. (R)-4-Phosphopantothenate:L-Cysteine Ligase Ec:6.3.2.5, encoded by 386585.9.4730.peg. MetaNetX MNXR4400.
- apoprotein + CoA -> acyl carrier protein + H+ + adenosine 3,5-bismonophosphate(4-) in the cytosol. acyl-carrier protein synthase (EC 2.7.8.7), encoded by 386585.9.peg.1392 or 386585.9.peg.3583. MetaNetX MNXR81542.
- acyl carrier protein + H2O -> apoprotein + H+ + Pantetheine 4-phosphate in the cytosol. [acyl-carrier-protein] phosphodiesterase (EC 3.1.4.14), encoded by 386585.9.peg.555. MetaNetX MNXR81549.

Genes: 386585.9.peg.1392, 386585.9.peg.3583, 386585.9.peg.555, 386585.9.206_12.peg, 386585.9.580.peg, 386585.9.238.peg, 386585.9.237.peg, 386585.9.5125_7.peg, 386585.9.4730.peg, 386585.9.peg.4730, 386585.9.4725_15.peg